Alanine and aspartate metabolism in Ochrobactrum anthropi ATCC 49188
Subsystem of AGORA2 Ochrobactrum anthropi ATCC 49188, a genome-scale metabolic model of Ochrobactrum anthropi ATCC 49188, version 2.01. It holds 12 reactions and 20 genes.
Reactions are grouped by the subsystem they have in other AGORA2 strains.

1. L-alanine dehydrogenase, EC 1.4.1.1
   L-alanine + H2O + NAD+ => H+ + NADH + Ammonium + Pyruvate  (cytoplasm)
   Genes: 439375.7.4331.peg

2. ala-L[c]:3-oxopropanoate aminotransferase, EC 2.6.1.18
   2-methyl-3-oxopropanoate + L-alanine <=> (S)-3-aminoisobutyric acid + Pyruvate  (cytoplasm)
   Genes: g.1468.peg.1720 or g.1468.peg.361
   MetaNetX MNXR6030

3. Alanine Racemase, EC 5.1.1.1
   L-alanine <=> D-alanine  (cytoplasm)
   Genes: 439375.7.1514.peg
   Rhea 20252; KEGG R00401; MetaNetX MNXR95693

4. D-alanine--D-alanine ligase (EC 6.3.2.4)
   2 D-alanine + ATP => ADP + D-Alanyl-D-alanine + H+ + phosphate  (cytoplasm)
   MetaNetX MNXR614

5. D-Amino acid dehydrogenase, EC 1.4.99.1
   D-alanine + FAD + H2O => FADH2 + Ammonium + Pyruvate  (cytoplasm)
   Genes: g.1468.peg.3466 or g.1468.peg.3021 or g.1468.peg.167 or g.1468.peg.90
   MetaNetX MNXR82105

6. N-Acetyl-L-Aspartate Amidohydrolase, EC 3.5.1.15
   N-acetyl-L-aspartate(2-) + H2O => Acetate + L-aspartate  (cytoplasm)
   Genes: g.1468.peg.324
   MetaNetX MNXR101806

7. Argininosuccinate Synthase, EC 6.3.4.5
   L-aspartate + ATP + L-citrulline => AMP + N(omega)-(L-Arginino)succinate + H+ + Diphosphate  (cytoplasm)
   Genes: 439375.7.88_23.peg
   Rhea 10935; KEGG R01954; MetaNetX MNXR95949

8. Argininosuccinate Lyase, EC 4.3.2.1
   N(omega)-(L-Arginino)succinate <=> L-arginine + Fumarate  (cytoplasm)
   Genes: 439375.7.1047_26.peg or 439375.7.2507_25.peg
   Rhea 24023; KEGG R01086; MetaNetX MNXR95948

9. Asparagine Synthase (Glutamine-Hydrolysing), EC 6.3.5.4
   L-aspartate + ATP + L-glutamine + H2O => AMP + L-asparagine + L-glutamate + H+ + Diphosphate  (cytoplasm)
   Genes: 439375.7.3112_11.peg
   Rhea 12231; KEGG R00578; MetaNetX MNXR96059

10. L-Asparagine Amidohydrolase / Cyanoamino Acid Metabolism / Nitrogen Metabolism Ec:3.5.1.1 Ec:3.5.1.38
   L-asparagine + H2O => L-aspartate + Ammonium  (cytoplasm)
   Genes: 439375.7.3556_15.peg
   MetaNetX MNXR81754

11. L-aspartase, EC 4.3.1.1
   L-aspartate => Fumarate + Ammonium  (cytoplasm)
   Genes: 439375.7.peg.1084
   Rhea 16604; KEGG R00490; MetaNetX MNXR96099

12. Aspartate Transaminase, EC 2.6.1.1
   2-Oxoglutarate + L-aspartate <=> L-glutamate + Oxaloacetate  (cytoplasm)
   Genes: 439375.7.1763.peg or 439375.7.2016.peg or 439375.7.4201.peg or 439375.7.437.peg or 439375.7.816.peg
   Rhea 21827; KEGG R00355; MetaNetX MNXR96079

Genes: 439375.7.4331.peg, 439375.7.1514.peg, 439375.7.1047_26.peg, 439375.7.2507_25.peg, 439375.7.88_23.peg, 439375.7.3112_11.peg, 439375.7.peg.1084, 439375.7.1763.peg, 439375.7.2016.peg, 439375.7.4201.peg, 439375.7.437.peg, 439375.7.816.peg, g.1468.peg.3466, g.1468.peg.3021, g.1468.peg.167, g.1468.peg.90, g.1468.peg.1720, g.1468.peg.361, g.1468.peg.324, 439375.7.3556_15.peg